Pathway: Metabolic pathways - Arabidopsis lyrata (lyrate rockcress) (part 5 of 13)
KEGG pathway aly01100
Organism: Arabidopsis lyrata (lyrate rockcress) (Eukaryotes > Plants > Eudicots > Mustard family)
Derived from the reference map by orthology, which does not show that the pathway is active here.
Only part of this genome's gene assignments is listed here.

[Glycogen biosynthesis, glucose-1P => glycogen/starch (module M00854, complete in this genome)]
Step 2: UDP-glucose <=> Amylose. UDP-glucose + Amylose <=> UDP + Amylose (R00292, EC 2.4.1.242). Catalysed by granule-bound starch synthase: 9327077.
Step 3: From the substrate of step 1: D-Glucose 1-phosphate <=> ADP-glucose. ATP + D-Glucose 1-phosphate <=> Diphosphate + ADP-glucose (R00948, EC 2.7.7.27). Catalysed by glucose-1-phosphate adenylyltransferase: 9299960, 9302908, 9307942, 9314626, 9321805, 9325621, 9329547.
Step 4: ADP-glucose <=> Amylose. ADP-glucose + Amylose <=> ADP + Amylose (R02421, EC 2.4.1.21, 2.4.1.242). Catalysed by starch synthase: 110226622, 9310252, 9320357, 9325955; granule-bound starch synthase: 9327077.
Step 5: Amylose <=> Starch (R02110, EC 2.4.1.18). Catalysed by 1,4-alpha-glucan branching enzyme: 9307120, 9315676, 9319312.

[Molybdenum cofactor biosynthesis, GTP => molybdenum cofactor (module M00880, complete in this genome)]
Step 1: GTP <=> (8S)-3',8-Cyclo-7,8-dihydroguanosine 5'-triphosphate. GTP + S-Adenosyl-L-methionine + Reduced acceptor <=> (8S)-3',8-Cyclo-7,8-dihydroguanosine 5'-triphosphate + 5'-Deoxyadenosine + L-Methionine + Acceptor (R09394, EC 4.1.99.22). Catalysed by GTP 3',8-cyclase: 9315422.
Step 2: (8S)-3',8-Cyclo-7,8-dihydroguanosine 5'-triphosphate <=> Precursor Z. (8S)-3',8-Cyclo-7,8-dihydroguanosine 5'-triphosphate + H2O <=> Precursor Z + Diphosphate (R11372, EC 4.6.1.17). Catalysed by cyclic pyranopterin monophosphate synthase: 9328137.
Step 3: Precursor Z <=> Molybdopterin. Precursor Z + 2 Thiocarboxy-[sulfur-carrier protein] <=> Molybdopterin + 2 Sulfur-carrier protein (R09395, EC 2.8.1.12). Catalysed by molybdopterin synthase catalytic subunit: 9317996.
Step 4: Molybdopterin <=> Adenylated molybdopterin. ATP + Molybdopterin <=> Diphosphate + Adenylated molybdopterin (R09726, EC 2.7.7.75). Catalysed by gephyrin: 9310094.
Step 5: Adenylated molybdopterin <=> Molybdoenzyme molybdenum cofactor. Adenylated molybdopterin + Molybdate <=> Molybdoenzyme molybdenum cofactor + AMP + H2O (R09735, EC 2.10.1.1). Catalysed by gephyrin: 9310094.

[Adenine ribonucleotide biosynthesis, IMP => ADP,ATP (module M00049, complete in this genome)]
Step 1: IMP <=> N6-(1,2-Dicarboxyethyl)-AMP. GTP + IMP + L-Aspartate <=> GDP + Orthophosphate + N6-(1,2-Dicarboxyethyl)-AMP (R01135, EC 6.3.4.4). Catalysed by adenylosuccinate synthase: 9312495.
Step 2: N6-(1,2-Dicarboxyethyl)-AMP <=> AMP. N6-(1,2-Dicarboxyethyl)-AMP <=> Fumarate + AMP (R01083, EC 4.3.2.2). Catalysed by adenylosuccinate lyase: 9304063, 9321624.
Step 3: AMP <=> ADP. ATP + AMP <=> 2 ADP (R00127, EC 2.7.4.3). Catalysed by adenylate kinase: 9299903, 9301865, 9302625, 9304480, 9311883, 9317566, 9317707, 9320324; adenylate kinase: 110228748.
Step 4: ADP <=> ATP. ATP + NDP <=> ADP + Nucleoside triphosphate (R00331, EC 2.7.4.6). Catalysed by nucleoside-diphosphate kinase: 9300921, 9308510, 9310729.

[Abscisic acid biosynthesis, plants, 9'-cis-neoxanthin/9-cis-violaxanthin => abscisic acid (module M00372, complete in this genome)]
Step 1: 9'-cis-Neoxanthin <=> Xanthoxin. 9'-cis-Neoxanthin + Oxygen <=> Xanthoxin + C25-Allenic-apo-aldehyde (R06952, EC 1.13.11.51). Catalysed by 9-cis-epoxycarotenoid dioxygenase: 9299069, 9304023, 9304074, 9319543, 9321111, 9329661.
Step 2: New starting compound: 9-cis-Violaxanthin <=> Xanthoxin. 9-cis-Violaxanthin + Oxygen <=> Xanthoxin + C25-Epoxy-apo-aldehyde (R06953, EC 1.13.11.51). Catalysed by 9-cis-epoxycarotenoid dioxygenase: 9299069, 9304023, 9304074, 9319543, 9321111, 9329661.
Step 3: Xanthoxin <=> Abscisic aldehyde. Xanthoxin + NAD+ <=> Abscisic aldehyde + NADH + H+ (R06954, EC 1.1.1.288). Catalysed by xanthoxin dehydrogenase: 9327753.
Step 4: Abscisic aldehyde <=> Abscisate. Abscisic aldehyde + H2O + Oxygen <=> Abscisate + Hydrogen peroxide (R06957, EC 1.2.3.14). Catalysed by abscisic-aldehyde oxidase: 9316951.

[C4-dicarboxylic acid cycle, NADP - malic enzyme type (module M00172, complete in this genome)]
Step 1: Phosphoenolpyruvate <=> Oxaloacetate. Reaction R00345 (9316063, 9318970, 9323269, 9326740, 9327804), as in step 1 of module M00171.
Step 2: Oxaloacetate <=> (S)-Malate. (S)-Malate + NADP+ <=> Oxaloacetate + NADPH + H+ (R00343, EC 1.1.1.82). Catalysed by malate dehydrogenase (NADP+): 9300640.
Step 3: (S)-Malate <=> Pyruvate + CO2. (S)-Malate + NADP+ <=> Pyruvate + CO2 + NADPH + H+ (R00216, EC 1.1.1.40). Catalysed by malate dehydrogenase (oxaloacetate-decarboxylating)(NADP+): 9308252, 9309596, 9320033, 9325390.
Step 4: Pyruvate <=> Phosphoenolpyruvate. Reaction R00206 (9306304), as in step 8 of module M00171.

[Glycine cleavage system (module M00621, complete in this genome)]
Step 1: Glycine + Lipoylprotein <=> [Protein]-S8-aminomethyldihydrolipoyllysine + CO2 (R03425, EC 1.4.4.2). Catalysed by glycine cleavage system P protein (glycine dehydrogenase): 9303284, 9316808.
Step 2: [Protein]-S8-aminomethyldihydrolipoyllysine + Tetrahydrofolate <=> Dihydrolipoylprotein + 5,10-Methylenetetrahydrofolate + Ammonia (R04125, EC 2.1.2.10). Catalysed by glycine cleavage system T protein (aminomethyltransferase): 9325963.
Step 3: Dihydrolipoylprotein <=> Lipoylprotein. Dihydrolipoylprotein + NAD+ <=> Lipoylprotein + NADH + H+ (R03815, EC 1.8.1.4). Catalysed by dihydrolipoyl dehydrogenase: 9306249, 9319102, 9321261, 9330152.
Step 4: From the substrate of step 2: Glycine + Tetrahydrofolate <=> Ammonia + 5,10-Methylenetetrahydrofolate. Reaction R01221 (9303284, 9316808, 9306249, 9319102, 9321261, 9330152, 9325963, 9317442, 9317460, 9327055), as in step 10 of module M00532.

[Leucine biosynthesis, 2-oxoisovalerate => 2-oxoisocaproate (module M00432, complete in this genome)]
Step 1: 3-Methyl-2-oxobutanoic acid + Acetyl-CoA <=> alpha-Isopropylmalate. alpha-Isopropylmalate + CoA <=> Acetyl-CoA + 3-Methyl-2-oxobutanoic acid + H2O (R01213, EC 2.3.3.13). Catalysed by 2-isopropylmalate synthase: 9325024, 9326343.
Step 2: alpha-Isopropylmalate => (2R,3S)-3-Isopropylmalate. alpha-Isopropylmalate <=> 2-Isopropylmaleate + H2O (R03968, EC 4.2.1.33). Catalysed by 3-isopropylmalate/(R)-2-methylmalate dehydratase large subunit: 9299319; 3-isopropylmalate/(R)-2-methylmalate dehydratase small subunit: 9316090; 3-isopropylmalate/methylthioalkylmalate dehydratase small subunit: 9316091. Then: (2R,3S)-3-Isopropylmalate <=> 2-Isopropylmaleate + H2O (R04001, EC 4.2.1.33). Catalysed by 3-isopropylmalate/(R)-2-methylmalate dehydratase large subunit: 9299319; 3-isopropylmalate/(R)-2-methylmalate dehydratase small subunit: 9316090; 3-isopropylmalate/methylthioalkylmalate dehydratase small subunit: 9316091.
Step 3: (2R,3S)-3-Isopropylmalate <=> 4-Methyl-2-oxopentanoate. (2R,3S)-3-Isopropylmalate + NAD+ <=> (2S)-2-Isopropyl-3-oxosuccinate + NADH + H+ (R04426, EC 1.1.1.85). Catalysed by 3-isopropylmalate dehydrogenase: 9325349, 9325350, 9327274. Then: 4-Methyl-2-oxopentanoate + CO2 <=> (2S)-2-Isopropyl-3-oxosuccinate (R01652). Non-enzymatic.

[Fatty acid biosynthesis, initiation (module M00082, complete in this genome)]
Step 1: Acetyl-CoA <=> Malonyl-CoA. ATP + Acetyl-CoA + HCO3- <=> ADP + Orthophosphate + Malonyl-CoA (R00742, EC 6.4.1.2). Catalysed by acetyl-CoA carboxylase, biotin carboxylase subunit: 9306499; acetyl-CoA carboxylase carboxyl transferase subunit alpha: 9317627; acetyl-CoA carboxylase carboxyl transferase subunit beta: accD (32283105); acetyl-CoA carboxylase biotin carboxyl carrier protein: 9307738, 9309841; acetyl-CoA carboxylase / biotin carboxylase 1: 9327275, 9329973.
Step 2: Malonyl-CoA <=> Malonyl-[acyl-carrier protein]. Malonyl-CoA + Acyl-carrier protein <=> CoA + Malonyl-[acyl-carrier protein] (R01626, EC 2.3.1.39). Catalysed by [acyl-carrier-protein] S-malonyltransferase: 9317156.
Step 3: From the substrate of step 1: Acetyl-CoA <=> Acetyl-[acyl-carrier protein]. Reaction R01624.
Step 4: Acetyl-[acyl-carrier protein] + Malonyl-[acyl-carrier protein] <=> Acetoacetyl-[acp]. Reaction R04355 (9299488, 9319714, 9325065), as in step 1 of module M00083.
  Alternative to steps 3-4: Acetyl-CoA + Malonyl-[acyl-carrier protein] <=> Acetoacetyl-[acp]. Acetyl-CoA + Malonyl-[acyl-carrier protein] <=> Acetoacetyl-[acp] + CoA + CO2 (R10707, EC 2.3.1.180). Catalysed by 3-oxoacyl-[acyl-carrier-protein] synthase III: 9324075.

[Triacylglycerol biosynthesis (module M00089, complete in this genome)]
Step 1: sn-Glycerol 3-phosphate <=> 1-Acyl-sn-glycerol 3-phosphate. sn-Glycerol 3-phosphate + Acyl-CoA <=> 1-Acyl-sn-glycerol 3-phosphate + CoA (R00851, EC 2.3.1.15). Catalysed by glycerol-3-phosphate O-acyltransferase: 9329772; glycerol-3-phosphate O-acyltransferase 3/4: 9302460; glycerol-3-phosphate acyltransferase: 9308937, 9309024, 9309305, 9317630, 9318797, 9325425, 9325463, 9325673.
Step 2: 1-Acyl-sn-glycerol 3-phosphate <=> Phosphatidate. Phosphatidate + CoA <=> 1-Acyl-sn-glycerol 3-phosphate + Acyl-CoA (R02241, EC 2.3.1.51). Catalysed by 1-acyl-sn-glycerol-3-phosphate acyltransferase: 9303411; lysocardiolipin and lysophospholipid acyltransferase: 9319222, 9325069; lysophospholipid acyltransferase: 9324046, 9326007, 9326015; lysophosphatidic acid acyltransferase / lysophosphatidylinositol acyltransferase: 9314235, 9327689, 9330369; TAG lipase / steryl ester hydrolase / phospholipase A2 / LPA acyltransferase: 9309201, 9312468.
Step 3: Phosphatidate <=> 1,2-Diacyl-sn-glycerol. Phosphatidate + H2O <=> 1,2-Diacyl-sn-glycerol + Orthophosphate (R02239, EC 3.1.3.4). Catalysed by phosphatidate phosphatase LPIN: 9301550, 9320807.
Step 4: 1,2-Diacyl-sn-glycerol <=> Triacylglycerol. Triacylglycerol + CoA <=> 1,2-Diacyl-sn-glycerol + Acyl-CoA (R02251, EC 2.3.1.20). Catalysed by diacylglycerol O-acyltransferase 1: 9322105; diacylglycerol O-acyltransferase 2, plant: 9312160; diacylglycerol O-acyltransferase 3, plant: 9327485; diacylglycerol/phytol O-acyltransferase: 110228056, 9304688, 9306722, 9311413, 9320314, 9330653.

[Lipoic acid biosynthesis, plants and bacteria, octanoyl-ACP => dihydrolipoyl-E2/H (module M00881, complete in this genome)]
Step 1: Octanoyl-[acp] <=> [Lipoyl-carrier protein E2]-N6-octanoyl-L-lysine. Octanoyl-[acp] + Lipoyl-carrier protein E2 <=> [Lipoyl-carrier protein E2]-N6-octanoyl-L-lysine + Acyl-carrier protein (R12427, EC 2.3.1.181). Catalysed by lipoyl(octanoyl) transferase: 9305419, 9327434.
Step 2: [Lipoyl-carrier protein E2]-N6-octanoyl-L-lysine <=> Enzyme N6-(dihydrolipoyl)lysine. [Lipoyl-carrier protein E2]-N6-octanoyl-L-lysine + [Fe-S] cluster scaffold protein carrying a [4Fe-4S]2+ cluster + 2 S-Adenosyl-L-methionine + 2 Reduced [2Fe-2S] ferredoxin + 8 H+ <=> Enzyme N6-(dihydrolipoyl)lysine + [Fe-S] cluster scaffold protein + 2 Hydrogen sulfide + 4 Fe2+ + 2 L-Methionine + 2 5'-Deoxyadenosine + 2 Oxidized [2Fe-2S] ferredoxin (R12423, EC 2.8.1.8). Catalysed by lipoyl synthase: 110229938, 9309427, 9322378.
Step 3: From the substrate of step 1: Octanoyl-[acp] <=> [Glycine cleavage system H]-N6-octanoyl-L-lysine. Octanoyl-[acp] + Glycine cleavage system H <=> [Glycine cleavage system H]-N6-octanoyl-L-lysine + Acyl-carrier protein (R12428, EC 2.3.1.181). Catalysed by lipoyl(octanoyl) transferase: 9305419, 9327434; lipoyl(octanoyl) transferase 2: 9328293.
Step 4: [Glycine cleavage system H]-N6-octanoyl-L-lysine <=> Dihydrolipoylprotein. [Glycine cleavage system H]-N6-octanoyl-L-lysine + [Fe-S] cluster scaffold protein carrying a [4Fe-4S]2+ cluster + 2 S-Adenosyl-L-methionine + 2 Reduced [2Fe-2S] ferredoxin + 8 H+ <=> Dihydrolipoylprotein + [Fe-S] cluster scaffold protein + 2 Hydrogen sulfide + 4 Fe2+ + 2 L-Methionine + 2 5'-Deoxyadenosine + 2 Oxidized [2Fe-2S] ferredoxin (R12424, EC 2.8.1.8). Catalysed by lipoyl synthase: 110229938, 9309427, 9322378.

[UDP-GlcNAc biosynthesis, eukaryotes, Fru-6P => UDP-GlcNAc (module M00892, complete in this genome)]
Step 1: D-Fructose 6-phosphate <=> D-Glucosamine 6-phosphate. L-Glutamine + D-Fructose 6-phosphate <=> L-Glutamate + D-Glucosamine 6-phosphate (R00768, EC 2.6.1.16). Catalysed by glutamine---fructose-6-phosphate transaminase (isomerizing): 9301675, 9321686.
Step 2: D-Glucosamine 6-phosphate <=> N-Acetyl-D-glucosamine 6-phosphate. Acetyl-CoA + D-Glucosamine 6-phosphate <=> CoA + N-Acetyl-D-glucosamine 6-phosphate (R02058, EC 2.3.1.4). Catalysed by glucosamine-phosphate N-acetyltransferase: 9307753.
Step 3: N-Acetyl-D-glucosamine 6-phosphate <=> N-Acetyl-alpha-D-glucosamine 1-phosphate (R08193, EC 5.4.2.3). Catalysed by phosphoacetylglucosamine mutase: 9307867.
Step 4: N-Acetyl-alpha-D-glucosamine 1-phosphate <=> UDP-N-acetyl-alpha-D-glucosamine. UTP + N-Acetyl-alpha-D-glucosamine 1-phosphate <=> Diphosphate + UDP-N-acetyl-alpha-D-glucosamine (R00416, EC 2.7.7.23). Catalysed by UDP-N-acetylglucosamine/UDP-N-acetylgalactosamine diphosphorylase: 9315597, 9329736.

[Phenylalanine biosynthesis, chorismate => arogenate => phenylalanine (module M00910, complete in this genome)]
Step 1: Chorismate <=> Prephenate (R01715, EC 5.4.99.5). Catalysed by chorismate mutase: 9309550, 9313231, 9324780.
Step 2: Prephenate <=> L-Arogenate. Oxaloacetate + L-Arogenate <=> L-Aspartate + Prephenate (R01731, EC 2.6.1.78). Catalysed by bifunctional aspartate aminotransferase and glutamate/aspartate-prephenate aminotransferase: 9316505. Alternatively: L-Arogenate + 2-Oxoglutarate <=> Prephenate + L-Glutamate (R07276, EC 2.6.1.79). Catalysed by bifunctional aspartate aminotransferase and glutamate/aspartate-prephenate aminotransferase: 9316505.
Step 3: L-Arogenate <=> L-Phenylalanine. L-Arogenate <=> L-Phenylalanine + H2O + CO2 (R00691, EC 4.2.1.51, 4.2.1.91). Catalysed by arogenate/prephenate dehydratase: 9308082, 9313423, 9317033, 9320728, 9328719.

[Proline metabolism (module M00972, complete in this genome)]
Step 1: L-Ornithine <=> L-Glutamate 5-semialdehyde. L-Ornithine + 2-Oxoglutarate <=> L-Glutamate 5-semialdehyde + L-Glutamate (R00667, EC 2.6.1.13). Catalysed by ornithine--oxo-acid transaminase: 9299496.
Step 2: L-Glutamate 5-semialdehyde <=> (S)-1-Pyrroline-5-carboxylate. L-Glutamate 5-semialdehyde <=> (S)-1-Pyrroline-5-carboxylate + H2O (R03314). Non-enzymatic.
Step 3: (S)-1-Pyrroline-5-carboxylate <=> L-Proline. L-Proline + NAD+ <=> (S)-1-Pyrroline-5-carboxylate + NADH + H+ (R01248, EC 1.5.1.2). Catalysed by pyrroline-5-carboxylate reductase: 9307702. Alternatively: L-Proline + NADP+ <=> (S)-1-Pyrroline-5-carboxylate + NADPH + H+ (R01251, EC 1.5.1.2). Catalysed by pyrroline-5-carboxylate reductase: 9307702.
Step 4: L-Proline <=> (S)-1-Pyrroline-5-carboxylate. L-Proline + Quinone <=> (S)-1-Pyrroline-5-carboxylate + Hydroquinone (R01253, EC 1.5.5.2). Catalysed by proline dehydrogenase: 9304830, 9313298.

[Thiamine salvage pathway, HMP/HET => TMP (module M00899, complete in this genome)]
Step 1: 5-(2-Hydroxyethyl)-4-methylthiazole <=> 4-Methyl-5-(2-phosphooxyethyl)thiazole. ATP + 5-(2-Hydroxyethyl)-4-methylthiazole <=> ADP + 4-Methyl-5-(2-phosphooxyethyl)thiazole (R04448, EC 2.7.1.50). Catalysed by hydroxyethylthiazole kinase: 9319564.
Step 2: New starting compound: 4-Amino-5-hydroxymethyl-2-methylpyrimidine <=> 4-Amino-2-methyl-5-(phosphooxymethyl)pyrimidine. ATP + 4-Amino-5-hydroxymethyl-2-methylpyrimidine <=> ADP + 4-Amino-2-methyl-5-(phosphooxymethyl)pyrimidine (R03471, EC 2.7.1.49). Catalysed by hydroxymethylpyrimidine kinase / phosphomethylpyrimidine kinase / thiamine-phosphate diphosphorylase: 9326608.
Step 3: 4-Amino-2-methyl-5-(phosphooxymethyl)pyrimidine <=> 4-Amino-5-hydroxymethyl-2-methylpyrimidine diphosphate. Reaction R04509 (9326608), as in step 4 of module M00897.
Step 4: 4-Amino-5-hydroxymethyl-2-methylpyrimidine diphosphate + 4-Methyl-5-(2-phosphooxyethyl)thiazole <=> Thiamin monophosphate. 4-Amino-5-hydroxymethyl-2-methylpyrimidine diphosphate + 4-Methyl-5-(2-phosphooxyethyl)thiazole <=> Diphosphate + Thiamin monophosphate (R03223, EC 2.5.1.3). Catalysed by hydroxymethylpyrimidine kinase / phosphomethylpyrimidine kinase / thiamine-phosphate diphosphorylase: 9326608.

[Lutein biosynthesis, plants, lycopene => lutein (module M01040, complete in this genome)]
Step 1: Lycopene <=> delta-Carotene (R06963, EC 5.5.1.18). Catalysed by lycopene epsilon-cyclase: 9300569.
Step 2: delta-Carotene <=> alpha-Carotene (R06962, EC 5.5.1.19). Catalysed by lycopene beta-cyclase: 9318724.
Step 3: alpha-Carotene <=> Zeinoxanthin. alpha-Carotene + 2 Reduced ferredoxin + H+ + Oxygen <=> Zeinoxanthin + 2 Oxidized ferredoxin + H2O (R07530, EC 1.14.15.24, 1.14.-.-). Catalysed by beta-carotene 3-hydroxylase: 9300260, 9303669; beta-ring hydroxylase: 9329748.
Step 4: Zeinoxanthin <=> Lutein. Zeinoxanthin + [Reduced NADPH---hemoprotein reductase] + Oxygen <=> Lutein + [Oxidized NADPH---hemoprotein reductase] + H2O (R07531, EC 1.14.14.158). Catalysed by carotenoid epsilon hydroxylase: 9313971.

[Xanthophyll cycle (module M01046, complete in this genome)]
Step 1: Violaxanthin <=> Antheraxanthin. Violaxanthin + Ascorbate <=> Antheraxanthin + Dehydroascorbate + H2O (R07178, EC 1.23.5.1). Catalysed by violaxanthin de-epoxidase: 9325766.
Step 2: Antheraxanthin <=> Zeaxanthin. Antheraxanthin + Ascorbate <=> Zeaxanthin + Dehydroascorbate + H2O (R07179, EC 1.23.5.1). Catalysed by violaxanthin de-epoxidase: 9325766.
Step 3: Zeaxanthin <=> Antheraxanthin. Zeaxanthin + 2 Reduced ferredoxin + 2 H+ + Oxygen <=> Antheraxanthin + 2 Oxidized ferredoxin + H2O (R06946, EC 1.14.15.21). Catalysed by zeaxanthin epoxidase: 9301107.
Step 4: Antheraxanthin <=> Violaxanthin. Antheraxanthin + 2 Reduced ferredoxin + 2 H+ + Oxygen <=> Violaxanthin + 2 Oxidized ferredoxin + H2O (R06947, EC 1.14.15.21). Catalysed by zeaxanthin epoxidase: 9301107.

[Zeaxanthin biosynthesis, lycopene => beta-carotene => zeaxanthin (module M01045, complete in this genome)]
Step 1: Lycopene <=> gamma-Carotene (R05341, EC 5.5.1.19). Catalysed by lycopene beta-cyclase: 9318724.
Step 2: gamma-Carotene <=> beta-Carotene (R03824, EC 5.5.1.19). Catalysed by lycopene beta-cyclase: 9318724.
Step 3: beta-Carotene => beta-Cryptoxanthin. beta-Carotene + 2 Reduced ferredoxin + H+ + Oxygen <=> beta-Cryptoxanthin + 2 Oxidized ferredoxin + H2O (R07558, EC 1.14.15.24, 1.14.-.-). Catalysed by beta-carotene 3-hydroxylase: 9300260, 9303669; beta-ring hydroxylase: 9329748.
Step 4: beta-Cryptoxanthin => Zeaxanthin. beta-Cryptoxanthin + 2 Reduced ferredoxin + H+ + Oxygen <=> Zeaxanthin + 2 Oxidized ferredoxin + H2O (R07559, EC 1.14.15.24, 1.14.-.-). Catalysed by beta-carotene 3-hydroxylase: 9300260, 9303669; beta-ring hydroxylase: 9329748.

[Serine biosynthesis, glycerate-3P => serine (module M00020, complete in this genome)]
Step 1: 3-Phospho-D-glycerate <=> 3-Phosphonooxypyruvate. 3-Phospho-D-glycerate + NAD+ <=> 3-Phosphonooxypyruvate + NADH + H+ (R01513, EC 1.1.1.95). Catalysed by D-3-phosphoglycerate dehydrogenase / 2-oxoglutarate reductase: 9303201, 9319252, 9319958, 9326308.
Step 2: 3-Phosphonooxypyruvate <=> O-Phospho-L-serine. O-Phospho-L-serine + 2-Oxoglutarate <=> 3-Phosphonooxypyruvate + L-Glutamate (R04173, EC 2.6.1.52). Catalysed by phosphoserine aminotransferase: 9303135, 9320138.
Step 3: O-Phospho-L-serine <=> L-Serine. O-Phospho-L-serine + H2O <=> L-Serine + Orthophosphate (R00582, EC 3.1.3.3). Catalysed by phosphoserine phosphatase: 9326354.

[GABA (gamma-Aminobutyrate) shunt (module M00027, complete in this genome)]
Step 1: L-Glutamate <=> 4-Aminobutanoate. L-Glutamate <=> 4-Aminobutanoate + CO2 (R00261, EC 4.1.1.15). Catalysed by glutamate decarboxylase: 110227991, 9309890, 9312861, 9319152, 9324534.
Step 2: 4-Aminobutanoate <=> Succinate semialdehyde. 4-Aminobutanoate + Pyruvate <=> Succinate semialdehyde + L-Alanine (R10178, EC 2.6.1.96). Catalysed by 4-aminobutyrate---pyruvate transaminase: 9321553.
Step 3: Succinate semialdehyde <=> Succinate. Succinate semialdehyde + NAD+ + H2O <=> Succinate + NADH + H+ (R00713, EC 1.2.1.24). Catalysed by succinate-semialdehyde dehydrogenase, mitochondrial: 9325308.

[Ethylene biosynthesis, methionine => ethylene (module M00368, complete in this genome)]
Step 1: L-Methionine <=> S-Adenosyl-L-methionine. Reaction R00177 (9308942, 9317542, 9319125, 9328174), as in step 1 of module M00034.
Step 2: S-Adenosyl-L-methionine <=> 1-Aminocyclopropane-1-carboxylate. S-Adenosyl-L-methionine <=> 1-Aminocyclopropane-1-carboxylate + 5'-Methylthioadenosine (R00179, EC 4.4.1.14). Catalysed by 1-aminocyclopropane-1-carboxylate synthase: 9301057, 9303005, 9305694, 9310585, 9312060, 9314705; 1-aminocyclopropane-1-carboxylate synthase 1/2/6: 9308639, 9314454, 9325428.
Step 3: 1-Aminocyclopropane-1-carboxylate <=> Ethylene. 1-Aminocyclopropane-1-carboxylate + Ascorbate + Oxygen <=> Ethylene + Cyanide ion + Dehydroascorbate + CO2 + 2 H2O (R07214, EC 1.14.17.4). Catalysed by aminocyclopropanecarboxylate oxidase: 9320049, 9322539, 9323742, 9325597, 9328732.

[C10-C20 isoprenoid biosynthesis, bacteria (module M00364, complete in this genome)]
Step 1: Dimethylallyl diphosphate + Isopentenyl diphosphate <=> Geranyl diphosphate. Dimethylallyl diphosphate + Isopentenyl diphosphate <=> Diphosphate + Geranyl diphosphate (R01658, EC 2.5.1.1). Catalysed by farnesyl diphosphate synthase: 9299444, 9306191; geranylgeranyl diphosphate synthase, type II: 9302872, 9305092, 9316595, 9319299, 9320214, 9321115, 9322252, 9322253, 9327578; geranyl diphosphate synthase: 9315575.
Step 2: Geranyl diphosphate + Isopentenyl diphosphate <=> trans,trans-Farnesyl diphosphate. Geranyl diphosphate + Isopentenyl diphosphate <=> Diphosphate + trans,trans-Farnesyl diphosphate (R02003, EC 2.5.1.10). Catalysed by farnesyl diphosphate synthase: 9299444, 9306191; geranylgeranyl diphosphate synthase, type II: 9302872, 9305092, 9316595, 9319299, 9320214, 9321115, 9322252, 9322253, 9327578.
Step 3: trans,trans-Farnesyl diphosphate + Isopentenyl diphosphate <=> Geranylgeranyl diphosphate. trans,trans-Farnesyl diphosphate + Isopentenyl diphosphate <=> Diphosphate + Geranylgeranyl diphosphate (R02061, EC 2.5.1.29). Catalysed by geranylgeranyl diphosphate synthase, type II: 9302872, 9305092, 9316595, 9319299, 9320214, 9321115, 9322252, 9322253, 9327578.

[Glucosinolate biosynthesis, tryptophan => glucobrassicin (module M00370, complete in this genome)]
Step 1: L-Tryptophan <=> Indole-3-acetaldehyde oxime. L-Tryptophan + 2 [Reduced NADPH---hemoprotein reductase] + 2 Oxygen <=> Indole-3-acetaldehyde oxime + 2 [Oxidized NADPH---hemoprotein reductase] + CO2 + 3 H2O (R08160, EC 1.14.14.156). Catalysed by tryptophan N-monooxygenase: 9302968; tryptophan N-monooxygenase: 9314677.
Step 2: Indole-3-acetaldehyde oxime => S-[(E)-N-Hydroxy(indol-3-yl)acetimidoyl]-L-glutathione. Reaction R11734.
Step 3: S-[(E)-N-Hydroxy(indol-3-yl)acetimidoyl]-L-glutathione => (E)-1-(L-Cysteinylglycine-S-yl)-N-hydroxy-2-(1H-indol-3-yl)ethane-1-imine. Reaction R11793.
Step 4: (E)-1-(L-Cysteinylglycine-S-yl)-N-hydroxy-2-(1H-indol-3-yl)ethane-1-imine => Indolylmethylthiohydroximate. Reaction R13766.
Step 5: Indolylmethylthiohydroximate <=> Indolylmethyl-desulfoglucosinolate. Indolylmethylthiohydroximate + UDP-glucose <=> Indolylmethyl-desulfoglucosinolate + UDP (R08164, EC 2.4.1.195). Catalysed by N-hydroxythioamide S-beta-glucosyltransferase: 9326668.
Step 6: Indolylmethyl-desulfoglucosinolate <=> Glucobrassicin. Indolylmethyl-desulfoglucosinolate + 3'-Phosphoadenylyl sulfate <=> Glucobrassicin + Adenosine 3',5'-bisphosphate (R08167, EC 2.8.2.24). Catalysed by aromatic desulfoglucosinolate sulfotransferase: 9323591.

[Inositol phosphate metabolism, Ins(1,3,4)P3 => phytate (module M00132, complete in this genome)]
Step 1: 1D-myo-Inositol 1,3,4-trisphosphate <=> 1D-myo-Inositol 1,3,4,6-tetrakisphosphate. ATP + 1D-myo-Inositol 1,3,4-trisphosphate <=> ADP + 1D-myo-Inositol 1,3,4,6-tetrakisphosphate (R03429, EC 2.7.1.159). Catalysed by inositol-1,3,4-trisphosphate 5/6-kinase / inositol-tetrakisphosphate 1-kinase: 9303232, 9309859, 9310588, 9319911; inositol-1,3,4-trisphosphate 5/6-kinase: 9318010.
Step 2: 1D-myo-Inositol 1,3,4,6-tetrakisphosphate <=> 1D-myo-Inositol 1,3,4,5,6-pentakisphosphate. ATP + 1D-myo-Inositol 1,3,4,6-tetrakisphosphate <=> ADP + 1D-myo-Inositol 1,3,4,5,6-pentakisphosphate (R03478, EC 2.7.1.140). Catalysed by inositol-polyphosphate multikinase: 9302527, 9309375.
Step 3: 1D-myo-Inositol 1,3,4,5,6-pentakisphosphate <=> Phytic acid. Phytic acid + ADP <=> 1D-myo-Inositol 1,3,4,5,6-pentakisphosphate + ATP (R05202, EC 2.7.1.158). Catalysed by inositol-pentakisphosphate 2-kinase: 9299810, 9322751, 9326556.

[Flavonoid biosynthesis, naringenin => pelargonidin (module M00138, complete in this genome)]
Step 1: Naringenin <=> Dihydrokaempferol. Naringenin + 2-Oxoglutarate + Oxygen <=> Dihydrokaempferol + Succinate + CO2 (R02444, EC 1.14.11.9). Catalysed by naringenin 3-dioxygenase: 9313862.
Step 2: Dihydrokaempferol <=> cis-3,4-Leucopelargonidin. cis-3,4-Leucopelargonidin + NADP+ <=> Dihydrokaempferol + NADPH + H+ (R03123, EC 1.1.1.219). Catalysed by bifunctional dihydroflavonol 4-reductase/flavanone 4-reductase: 9299065, 9301555.
Step 3: cis-3,4-Leucopelargonidin <=> Pelargonidin. cis-3,4-Leucopelargonidin + 2-Oxoglutarate + Oxygen <=> Pelargonidin + Succinate + CO2 + 2 H2O (R04276, EC 1.14.20.4). Catalysed by anthocyanidin synthase: 9305872.

[Proline biosynthesis, glutamate => proline (module M00015, complete in this genome)]
Step 1: L-Glutamate <=> L-Glutamyl 5-phosphate. ATP + L-Glutamate <=> ADP + L-Glutamyl 5-phosphate (R00239, EC 2.7.2.11). Catalysed by delta-1-pyrroline-5-carboxylate synthetase: 9312384, 9315890.
Step 2: L-Glutamyl 5-phosphate <=> L-Glutamate 5-semialdehyde. L-Glutamate 5-semialdehyde + Orthophosphate + NADP+ <=> L-Glutamyl 5-phosphate + NADPH + H+ (R03313, EC 1.2.1.41). Catalysed by delta-1-pyrroline-5-carboxylate synthetase: 9312384, 9315890.
Step 3: L-Glutamate 5-semialdehyde <=> (S)-1-Pyrroline-5-carboxylate. L-Glutamate 5-semialdehyde <=> (S)-1-Pyrroline-5-carboxylate + H2O (R03314). Non-enzymatic.
Step 4: (S)-1-Pyrroline-5-carboxylate <=> L-Proline. Reaction R01251 (9307702), as in step 3 of module M00972.

[Acylglycerol degradation (module M00098, complete in this genome)]
Step 1: Triacylglycerol <=> 1,2-Diacyl-sn-glycerol. Triacylglycerol + H2O <=> 1,2-Diacyl-sn-glycerol + Fatty acid (R02250, EC 3.1.1.3). Catalysed by TAG lipase / steryl ester hydrolase / phospholipase A2 / LPA acyltransferase: 9309201, 9312468.
Step 2: 1,2-Diacyl-sn-glycerol <=> 1-Acylglycerol. 1,2-Diacyl-sn-glycerol + H2O <=> 1-Acylglycerol + Fatty acid (R02687, EC 3.1.1.3). Catalysed by TAG lipase / steryl ester hydrolase / phospholipase A2 / LPA acyltransferase: 9309201, 9312468.
Step 3: 1-Acylglycerol <=> Glycerol. 1-Acylglycerol + H2O <=> Glycerol + Fatty acid (R01351, EC 3.1.1.23). Catalysed by acylglycerol lipase: 9298597, 9315861, 9317720, 9323551, 9326334, 9328680.

[Betaine biosynthesis, choline => betaine (module M00555, complete in this genome)]
Step 1: Choline <=> Betaine aldehyde. Choline + Oxygen + 2 Reduced ferredoxin + 2 H+ <=> Betaine aldehyde + 2 H2O + 2 Oxidized ferredoxin (R07409, EC 1.14.15.7). Catalysed by choline monooxygenase: 9303455.
Step 2: Betaine aldehyde <=> Betaine. Betaine aldehyde + NAD+ + H2O <=> Betaine + NADH + 2 H+ (R02565, EC 1.2.1.8). Catalysed by betaine-aldehyde dehydrogenase: 9311950, 9325063; aldehyde dehydrogenase family 7 member A1: 9327851. Alternatively: Betaine aldehyde + NADP+ + H2O <=> Betaine + NADPH + 2 H+ (R02566, EC 1.2.1.8). Catalysed by betaine-aldehyde dehydrogenase: 9311950, 9325063; aldehyde dehydrogenase family 7 member A1: 9327851.

[Assimilatory nitrate reduction, nitrate => ammonia (module M00531, complete in this genome)]
Step 1: Nitrate <=> Nitrite. Nitrite + NAD+ + H2O <=> Nitrate + NADH + H+ (R00794, EC 1.7.1.1, 1.7.1.2). Catalysed by nitrate reductase (NAD(P)H): 9325221, 9329985. Alternatively: Nitrite + NADP+ + H2O <=> Nitrate + NADPH + H+ (R00796, EC 1.7.1.2, 1.7.1.3). Catalysed by nitrate reductase (NAD(P)H): 9325221, 9329985.
Step 2: Nitrite <=> Ammonia. Ammonia + 2 H2O + 6 Oxidized ferredoxin <=> Nitrite + 6 Reduced ferredoxin + 6 H+ (R00790, EC 1.7.7.1). Catalysed by ferredoxin-nitrite reductase: 9319973.

[Pectin degradation (module M00081, complete in this genome)]
Step 1: Pectin <=> Pectate. Pectin + n H2O <=> n Methanol + Pectate (R02362, EC 3.1.1.11). Catalysed by pectinesterase: 9300191, 9300476, 9300823, 9301790, 9301938, 9303266, 9307197, 9307339, 9307972, 9308914, 9308915, 9309033, 9310409, 9310990, 9311674, 9311906, 9312647, 9313223, 9314628, 9316233, 9316379, 9318168, 9318758, 9320585, 9320586, 9320587, 9320678, 9321099, 9322107, 9324462, 9325940, 9327629, 9327658, 9327836, 9328188, 9330252.
Step 2: Pectate <=> Digalacturonate. Pectate + H2O <=> Digalacturonate + Pectate (R02360, EC 3.2.1.15). Catalysed by polygalacturonase: 9301396, 9301397, 9304760, 9305142, 9305348, 9305349, 9305350, 9307823, 9309751, 9310433, 9312492, 9314367, 9316140, 9316141, 9317870, 9318000, 9318002, 9318631, 9321172, 9323015, 9325623, 9328368.
Step 3: Digalacturonate <=> D-Galacturonate. Digalacturonate + H2O <=> 2 D-Galacturonate (R07413, EC 3.2.1.67). Catalysed by galacturan 1,4-alpha-galacturonidase: 9298692, 9299951, 9306136, 9317333, 9317780, 9318620, 9320735, 9320736, 9321071, 9328186.

[Phosphatidylethanolamine (PE) biosynthesis, ethanolamine => PE (module M00092, complete in this genome)]
Step 1: Ethanolamine <=> Ethanolamine phosphate. ATP + Ethanolamine <=> ADP + Ethanolamine phosphate (R01468, EC 2.7.1.82). Catalysed by ethanolamine kinase: 9315081; choline/ethanolamine kinase: 9308530, 9323447, 9325035, 9327138.
Step 2: Ethanolamine phosphate <=> CDP-ethanolamine. CTP + Ethanolamine phosphate <=> Diphosphate + CDP-ethanolamine (R02038, EC 2.7.7.14). Catalysed by ethanolamine-phosphate cytidylyltransferase: 9315826.
Step 3: CDP-ethanolamine <=> Phosphatidylethanolamine. CDP-ethanolamine + 1,2-Diacyl-sn-glycerol <=> CMP + Phosphatidylethanolamine (R02057, EC 2.7.8.1). Catalysed by ethanolaminephosphotransferase: 9298254, 9311330, 9328820.

[Arginine biosynthesis, ornithine => arginine (module M00844, complete in this genome)]
Step 1: Carbamoyl phosphate + L-Ornithine <=> L-Citrulline. Carbamoyl phosphate + L-Ornithine <=> Orthophosphate + L-Citrulline (R01398, EC 2.1.3.3). Catalysed by ornithine carbamoyltransferase: 9323651.
Step 2: L-Citrulline + L-Aspartate <=> N-(L-Arginino)succinate. ATP + L-Citrulline + L-Aspartate <=> AMP + Diphosphate + N-(L-Arginino)succinate (R01954, EC 6.3.4.5). Catalysed by argininosuccinate synthase: 9303713.
Step 3: N-(L-Arginino)succinate <=> L-Arginine + Fumarate. N-(L-Arginino)succinate <=> Fumarate + L-Arginine (R01086, EC 4.3.2.1). Catalysed by argininosuccinate lyase: 9307514.

[UDP-Xyl/L-Ara biosynthesis, UDP-Glc => UDP-Xyl => UDP-L-Ala (module M00997, complete in this genome)]
Step 1: UDP-glucose <=> UDP-glucuronate. UDP-glucose + H2O + 2 NAD+ <=> UDP-glucuronate + 2 NADH + 2 H+ (R00286, EC 1.1.1.22). Catalysed by UDPglucose 6-dehydrogenase: 9306865, 9309796, 9313244, 9320366, 9329457.
Step 2: UDP-glucuronate <=> UDP-D-xylose. UDP-glucuronate <=> UDP-D-xylose + CO2 (R01384, EC 4.1.1.35). Catalysed by UDP-glucuronate decarboxylase: 9302398, 9311849, 9312760, 9313992, 9316386, 9317074; UDP-apiose/xylose synthase: 9317030, 9325746.
